1232428.0 (lanl/friendlyNets): Purine metabolism
Organism: Megasphaera massiliensis
58 reactions and 37 genes.
The model file names no subsystems; reactions are grouped by the subsystem or pathway that their identifiers have in BiGG, VMH, KEGG or MetaCyc, so a group may be only a fragment of its pathway.

- XTP + H2O => XMP + PPi + 2 H+ in the cytosol. XTP pyrophosphohydrolase (EC 3.6.1.-, 3.6.1.19, 3.6.1.66), encoded by UBS54104.1.
- H2O + ATP + L-Glutamine + XMP => PPi + AMP + L-Glutamate + 3 H+ + GMP in the cytosol. Xanthosine-5'-phosphate:L-glutamine amido-ligase (AMP-forming) (EC 6.3.5.2), encoded by UBS53388.1 or UBS53388.1.
- GMP + H2O => Guanosine + Phosphate in the cytosol. Guanosine 5'-monophosphate phosphohydrolase (EC 3.1.3.5), encoded by UBS53278.1 or UBS54131.1 or UBS54130.1 or UBS54607.1.
- Phosphate + Guanosine <=> Guanine + Ribose 1-phosphate in the cytosol. guanosine:phosphate alpha-D-ribosyltransferase (EC 2.4.2.1, 2.4.2.15), encoded by UBS54258.1.
- PRPP + Guanine => PPi + H+ + GMP in the cytosol. GMP:diphosphate 5-phospho-alpha-D-ribosyltransferase (EC 2.4.2.22, 2.4.2.7, 2.4.2.8), encoded by UBS54605.1.
- ATP + H+ + GMP <=> ADP + GDP in the cytosol. ATP:GMP phosphotransferase (EC 2.7.4.8), encoded by UBS54097.1.
- Phosphate + Deoxyguanosine <=> Guanine + deoxyribose-1-phosphate in the cytosol. Deoxyguanosine:orthophosphate ribosyltransferase (EC 2.4.2.1, 2.4.2.4), encoded by UBS54258.1.
- H2O + H+ + Guanine => NH3 + XAN in the cytosol. Guanine aminohydrolase (EC 3.5.4.3), encoded by UBS52893.1.
- H2O + NAD + HYXN <=> XAN + NADH + H+ in the cytosol. hypoxanthine:NAD+ oxidoreductase (EC 1.17.1.4), encoded by UBS52688.1.
- H2O + NAD + XAN => Urate + NADH + H+ in the cytosol. xanthine:NAD+ oxidoreductase (EC 1.1.1.204, 1.17.1.4), encoded by UBS52688.1.
- PRPP + XAN => PPi + H+ + XMP in the cytosol. XMP:pyrophosphate phosphoribosyltransferase (EC 2.4.2.22, 2.4.2.8), encoded by UBS52888.1.
- H2O + XMP => Xanthosine + Phosphate in the cytosol. Xanthosine 5'-phosphate phosphohydrolase (EC 3.1.3.5), encoded by UBS53278.1 or UBS54131.1 or UBS54130.1 or UBS54607.1.
- Phosphate + Xanthosine <=> XAN + Ribose 1-phosphate in the cytosol. Xanthosine:orthophosphate ribosyltransferase (EC 2.4.2.-, 2.4.2.1), encoded by UBS54258.1.
- Phosphate + Inosine <=> Ribose 1-phosphate + HYXN in the cytosol. inosine:phosphate alpha-D-ribosyltransferase (EC 2.4.2.1, 2.4.2.15), encoded by UBS54258.1.
- PRPP + HYXN => IMP + PPi + H+ in the cytosol. IMP:diphosphate phospho-D-ribosyltransferase (EC 2.4.2.8), encoded by UBS54605.1.
- GTP + L-Aspartate + IMP => Phosphate + GDP + 2 H+ + Adenylosuccinate in the cytosol. IMP:L-aspartate ligase (GDP-forming) (EC 6.3.4.4), encoded by UBS52841.1.
- Adenylosuccinate <=> AMP + Fumarate in the cytosol. N6-(1,2-dicarboxyethyl)AMP AMP-lyase (fumarate-forming) (EC 4.3.2.2), encoded by UBS52635.1 or UBS52635.1.
- SAICAR <=> H+ + Fumarate + AICAR in the cytosol. 1-(5'-Phosphoribosyl)-5-amino-4-(N-succinocarboxamide)-imidazole AMP-lyase (EC 4.3.2.2), encoded by UBS52635.1.
- 10-Formyltetrahydrofolate + AICAR <=> Tetrahydrofolate + FAICAR in the cytosol. 10-Formyltetrahydrofolate:5'-phosphoribosyl-5-amino-4-imidazolecarboxamide formyltransferase (EC 2.1.2.3), encoded by UBS54351.1 or UBS54059.1.
- 10-Formyltetrahydrofolate + GAR <=> H+ + Tetrahydrofolate + N-Formyl-GAR in the cytosol. 10-Formyltetrahydrofolate:5'-phosphoribosylglycinamide formyltransferase (EC 2.1.2.2), encoded by UBS54060.1.
- H2O + ATP + L-Glutamine + N-Formyl-GAR => ADP + Phosphate + L-Glutamate + H+ + 5'-Phosphoribosylformylglycinamidine in the cytosol. 5'-Phosphoribosylformylglycinamide:L-glutamine amido-ligase (ADP-forming) (EC 6.3.5.3), encoded by UBS52889.1 and UBS52889.1.
- 5'-Phosphoribosylformylglycinamidine + ATP => AIR + ADP + Phosphate + H+ in the cytosol. 2-(Formamido)-N1-(5-phosphoribosyl)acetamidine cyclo-ligase (ADP-forming) (EC 6.3.3.1), encoded by UBS54061.1.
- H2O + IMP <=> FAICAR in the cytosol. IMP 1,2-hydrolase (decyclizing) (EC 2.1.2.3, 3.5.4.10), encoded by UBS54059.1.
- H2O + IMP => Phosphate + Inosine in the cytosol. Inosine 5'-monophosphate phosphohydrolase (EC 3.1.3.5, 3.1.3.99), encoded by UBS53278.1 or UBS54131.1 or UBS54130.1 or UBS54607.1.
- H2O + NAD + IMP <=> NADH + H+ + XMP in the cytosol. IMP:NAD+ oxidoreductase (EC 1.1.1.205), encoded by UBS53273.1.
- Deoxyinosine + Phosphate <=> HYXN + deoxyribose-1-phosphate in the cytosol. Deoxyinosine:orthophosphate ribosyltransferase (EC 2.4.2.1, 2.4.2.4), encoded by UBS54258.1.
- Deoxyadenosine + Phosphate <=> Adenine + deoxyribose-1-phosphate in the cytosol. Deoxyadenosine:orthophosphate ribosyltransferase (EC 2.4.2.1), encoded by UBS54258.1.
- Adenine + H2O + H+ => NH3 + HYXN in the cytosol. Adenine aminohydrolase (EC 3.5.4.2), encoded by UBS54139.1.
- Phosphate + Adenosine <=> Adenine + Ribose 1-phosphate in the cytosol. Adenosine:phosphate alpha-D-ribosyltransferase (EC 2.4.2.1), encoded by UBS54258.1.
- ribose-5-phosphate + Adenine => H2O + AMP in the cytosol. AMP phosphoribohydrolase (EC 3.2.2.4), no gene assigned.
- Guanosine 3',5'-bis(diphosphate) + H2O => PPi + GDP in the cytosol. guanosine-3',5'-bis(diphosphate) 3'-diphosphohydrolase (EC 3.1.7.2), encoded by UBS53681.1.
- ITP + H2O => PPi + 2 H+ + IMP in the cytosol. Inosine 5'-triphosphate pyrophosphohydrolase (EC 3.6.1.-, 3.6.1.19, 3.6.1.8), encoded by UBS54104.1.
- ATP + AMP + H+ <=> 2 ADP in the cytosol. ATP:AMP phosphotransferase (EC 2.7.4.3), encoded by UBS54704.1.
- GTP + trdrd => H2O + dGTP + trdox in the cytosol. 2'-Deoxyguanosine 5'-triphosphate:oxydized-thioredoxin 2'-oxidoreductase (EC 1.17.4.2), encoded by UBS54436.1.
- dGTP + Pyruvate <=> dGDP + Phosphoenolpyruvate + H+ in the cytosol. dGTP:pyruvate 2-O-phosphotransferase (EC 2.7.1.40), encoded by UBS52667.1.
- Pyruvate + dATP <=> Phosphoenolpyruvate + H+ + dADP in the cytosol. dATP:pyruvate 2-O-phosphotransferase (EC 2.7.1.40), encoded by UBS52667.1.
- dAMP + ATP + H+ <=> ADP + dADP in the cytosol. ATP:dAMP phosphotransferase (EC 2.7.4.11, 2.7.4.3), encoded by UBS54704.1.
- ATP + H+ + dGMP <=> ADP + dGDP in the cytosol. ATP:(d)GMP phosphotransferase (EC 2.7.4.12, 2.7.4.8), encoded by UBS54097.1.
- H2O + dGTP => PPi + 2 H+ + dGMP in the cytosol. 2'-Deoxyguanosine 5'-triphosphate diphosphohydrolase (EC 3.6.1.-, 3.6.1.19), encoded by UBS54115.1.
- dGMP + H2O => Deoxyguanosine + Phosphate in the cytosol. 2'-Deoxyguanosine 5'-monophosphate phosphohydrolase (EC 3.1.3.5), encoded by UBS53278.1 or UBS54131.1 or UBS54130.1 or UBS54607.1.
- H2O + L-Glutamine + PRPP => 5-Phosphoribosylamine + PPi + L-Glutamate + H+ in the cytosol. 5-phosphoribosylamine:diphosphate phospho-alpha-D-ribosyltransferase (glutamate-amidating) (EC 2.4.2.14), encoded by UBS54062.1.
- ATP + Glycine + 5-Phosphoribosylamine => ADP + Phosphate + H+ + GAR in the cytosol. 5-Phospho-D-ribosylamine:glycine ligase (ADP-forming) (EC 6.3.4.13), encoded by UBS54058.1.
- H2O + AMP => Adenosine + Phosphate in the cytosol. Adenosine 5'-monophosphate phosphohydrolase (EC 3.1.3.5), encoded by UBS53278.1.
- 5-phosphoribosyl-5-carboxyaminoimidazole <=> 5'-Phosphoribosyl-4-carboxy-5-aminoimidazole in the cytosol. 5-carboxyamino-1-(5-phospho-D-ribosyl)imidazole carboxymutase (EC 5.4.99.18), encoded by UBS54063.1.
- 5'-Phosphoribosyl-4-carboxy-5-aminoimidazole + ATP + L-Aspartate => SAICAR + ADP + Phosphate + H+ in the cytosol. 1-(5-Phosphoribosyl)-5-amino-4-carboxyimidazole:L-aspartate ligase (ADP-forming) (EC 6.3.2.6), encoded by UBS54134.1.
- ADPribose + H2O => AMP + 2 H+ + ribose-5-phosphate in the cytosol. ADPribose ribophosphohydrolase (EC 3.6.1.-, 3.6.1.13, 3.6.1.21), encoded by UBS53706.1.
- ATP + Sulfate => PPi + APS in the cytosol. ATP:sulfate adenylyltransferase (EC 2.7.7.4), encoded by UBS53816.1.
- Pyruvate + GTP => GDP + Phosphoenolpyruvate + H+ in the cytosol. GTP:pyruvate 2-O-phosphotransferase (EC 2.7.1.40), encoded by UBS52667.1.
- ATP + GTP => Guanosine 5'-triphosphate,3'-diphosphate + AMP + 2 H+ in the cytosol. ATP:GTP 3'-diphosphotransferase (EC 2.7.6.5), encoded by UBS54510.1 or UBS53681.1.
- H2O + GTP => Phosphate + GDP + H+ in the cytosol. GTP phosphohydrolase (vesicle-releasing) (EC 3.6.1.15, 3.6.1.5, 3.6.5.1), encoded by UBS54085.1.
- H2O + dAMP => Phosphate + Deoxyadenosine in the cytosol. 2'-Deoxyadenosine 5'-monophosphate phosphohydrolase (EC 3.1.3.5), encoded by UBS53278.1 or UBS54131.1 or UBS54130.1 or UBS54607.1.
- H2O + GTP => PPi + 2 H+ + GMP in the cytosol. GTP diphosphohydrolase (diphosphate-forming) (EC 3.6.1.19, 3.6.1.8), encoded by UBS54115.1.
- GDP + trdrd => H2O + dGDP + trdox in the cytosol. 2'-Deoxyguanosine 5'-diphosphate:oxidized-thioredoxin 2'-oxidoreductase (EC 1.17.4.1), encoded by UBS53543.1 or UBS52633.1 or UBS54223.1.
- H2O + ATP => PPi + AMP + 2 H+ in the cytosol. ATP diphosphohydrolase (diphosphate-forming) (EC 3.6.1.8), encoded by UBS54115.1.
- dITP + H2O => dIMP + PPi + 2 H+ in the cytosol. 2'-Deoxyinosine-5'-triphosphate pyrophosphohydrolase (EC 3.6.1.-, 3.6.1.19), encoded by UBS54104.1.
- ATP + trdrd => H2O + dATP + trdox in the cytosol. 2'-Deoxyadenosine 5'-triphosphate:oxydized-thioredoxin 2'-oxidoreductase (EC 1.17.4.2), encoded by UBS54436.1.
- 5-Hydroxy-2-oxo-4-ureido-2,5-dihydro-1H-imidazole-5-carboxylate => (R)-Allantoin + CO2 in the cytosol. rxn04457, no gene assigned.
- ATP + GDP => ADP + GTP in the cytosol. ATP:GDP phosphotransferase (EC 2.7.4.6), no gene assigned.

Genes: UBS54605.1, UBS54258.1, UBS52635.1, UBS52688.1, UBS54104.1, UBS53681.1, UBS54704.1, UBS54139.1, UBS53278.1, UBS54131.1, UBS54130.1, UBS54607.1, UBS52667.1, UBS53388.1, UBS54436.1, UBS54062.1, UBS52841.1, UBS54097.1, UBS54134.1, UBS52888.1, UBS54059.1, UBS54063.1, UBS53706.1, UBS54058.1, UBS53816.1, UBS54510.1, UBS54061.1, UBS54351.1, UBS53273.1, UBS54085.1, UBS54115.1, UBS52889.1, UBS53543.1, UBS52633.1, UBS54223.1, UBS52893.1, UBS54060.1